One subsystem of AGORA2 Enterococcus faecium UAA724, a genome-scale metabolic model of Enterococcus faecium UAA724, version 2.01: 13 reactions and 15 genes.

- 5-Deoxyadenosine + H2O -> 5-deoxyribose + Adenine in the cytosol. 5-deoxyadenosine nuclosidase, no gene assigned.
- agmatinium(2+) + H2O -> N-Carbamoylputrescine + Ammonium in the cytosol. Agmantine deiminase (EC 3.5.3.12), encoded by SKI_RS14785 or SKI_RS14775. MetaNetX MNXR81576.
- L-arginine + H2O -> L-citrulline + Ammonium in the cytosol. Arginine deiminase (EC 3.5.3.6), encoded by SKI_RS08095. MetaNetX MNXR81722.
- ATP + CO2 + Ammonium <-> ADP + Carbamoyl phosphate + 2 H+ in the cytosol. Carbamate kinase (EC 2.7.2.2), encoded by SKI_RS08105 or SKI_RS14780. MetaNetX MNXR81878.
- 2-Oxoglutarate + erythro-4-hydroxy-L-glutamate(1-) -> 4-hydroxy-2-oxoglutarate(2-) + L-glutamate in the cytosol. L-Erythro-4-Hydroxyglutamate:2-Oxoglutarate Aminotransferase (EC 2.6.1.1), encoded by SKI_RS06520 or SKI_RS07270 or SKI_RS05560. MetaNetX MNXR33771.
- 4-hydroxy-2-oxoglutarate(2-) <-> glyoxylate + Pyruvate in the cytosol. 2-dehydro-3-deoxy-phosphogluconate aldolase (EC 4.1.2.14), encoded by SKI_RS04875 and SKI_RS04875. MetaNetX MNXR1487.
- ATP + L-glutamate -> ADP + L-Glutamate 5-phosphate in the cytosol. glutamate 5-kinase (EC 2.7.2.11), encoded by 1157462.3.390.peg. MetaNetX MNXR32778.
- L-Glutamate 5-phosphate + H+ + NADPH <-> L-Glutamate 5-semialdehyde + NADP+ + phosphate in the cytosol. Glutamate-5-semialdehyde dehydrogenase, reversible (EC 1.2.1.41), encoded by 1157462.3.389.peg. MetaNetX MNXR2454.
- N(2)-acetyl-L-ornithine + L-glutamate <-> N-acetyl-L-glutamate(2-) + Ornithine in the cytosol. ornithine transacetylase (EC 2.3.1.35), encoded by 1157462.3.1199_17.peg. MetaNetX MNXR32051.
- Ornithine -> Ammonium + L-proline in the cytosol. ornithine cyclodeaminase (EC 4.3.1.12), encoded by 1157462.3.1179.peg. MetaNetX MNXR83536.
- NADP+ + L-proline <-> 1-Pyrroline-5-carboxylate + 2 H+ + NADPH in the cytosol. L-ProlineNADP+ 5-oxidoreductase (EC 1.5.1.2), encoded by SKI_RS12020. MetaNetX MNXR7299.
- NAD+ + L-proline -> 1-Pyrroline-5-carboxylate + 2 H+ + NADH in the cytosol. L-ProlineNAD+ 5-Oxidoreductase (EC 1.5.1.2, 1.5.99.8), encoded by SKI_RS12020. Rhea 14108; KEGG R01248; MetaNetX MNXR102303.
- 5-Methylthioadenosine + H2O -> 5-Methylthio-D-ribose + Adenine in the cytosol. methylthioadenosine nucleosidase (EC 3.2.2.16), encoded by SKI_RS05500 and SKI_RS05500. MetaNetX MNXR3638.

Genes: SKI_RS14785, SKI_RS14775, SKI_RS08095, SKI_RS08105, SKI_RS14780, SKI_RS04875, SKI_RS06520, SKI_RS07270, SKI_RS05560, 1157462.3.389.peg, 1157462.3.390.peg, SKI_RS05500, 1157462.3.1179.peg, 1157462.3.1199_17.peg, SKI_RS12020

Subsystem: Arginine and proline metabolism